Metabolic pathways - Comamonas aquatica (part 4 of 7)
KEGG pathway caqt01100
Organism: Comamonas aquatica (Prokaryotes > Bacteria > Betaproteobacteria > Comamonas)
The steps and any description are KEGG's general ones. This genome's genes are matched to them by orthology.

## Glycolysis (Embden-Meyerhof pathway), glucose => pyruvate (module M00001, partly present)
Step 5: Glycerone phosphate <=> D-Glyceraldehyde 3-phosphate. Reaction R01015 (KAQ61_02390), as in step 6 of module M00003.
Step 6: D-Glyceraldehyde 3-phosphate <=> 3-Phospho-D-glyceroyl phosphate. Reaction R01061 (gap), as in step 5 of module M00003.
Step 7: 3-Phospho-D-glyceroyl phosphate <=> 3-Phospho-D-glycerate. Reaction R01512 (KAQ61_16245), as in step 4 of module M00003.
Step 8: 3-Phospho-D-glycerate <=> 2-Phospho-D-glycerate. Reaction R01518 (gpmA, KAQ61_13970), as in step 3 of module M00003.
Step 9: 2-Phospho-D-glycerate <=> Phosphoenolpyruvate. Reaction R00658 (eno), as in step 2 of module M00003.
Step 10: Phosphoenolpyruvate <=> Pyruvate. ATP + Pyruvate <=> ADP + Phosphoenolpyruvate (R00200, EC 2.7.1.40). Catalysed by pyruvate kinase: pyk (KAQ61_15920).

## Reductive citrate cycle (Arnon-Buchanan cycle) (module M00173, partly present)
Step 1: Acetyl-CoA <=> Pyruvate. Reaction R01196 or R10866. No gene is listed for this step.
Step 2: Pyruvate <=> Phosphoenolpyruvate. ATP + Pyruvate + H2O <=> AMP + Phosphoenolpyruvate + Orthophosphate (R00199, EC 2.7.9.2). Catalysed by pyruvate, water dikinase: ppsA (KAQ61_03035).
Step 3: Phosphoenolpyruvate <=> Oxaloacetate. Orthophosphate + Oxaloacetate <=> H2O + Phosphoenolpyruvate + CO2 (R00345, EC 4.1.1.31). Catalysed by phosphoenolpyruvate carboxylase: ppc (KAQ61_10995).
Step 4: Oxaloacetate <=> (S)-Malate. Reaction R00342 (KAQ61_03610), as in step 10 of module M00009.
Step 5: (S)-Malate <=> Fumarate. Reaction R01082 (KAQ61_04055, fumC), as in step 9 of module M00009.
Step 6: Fumarate <=> Succinate. Reaction R02164 (KAQ61_03590, KAQ61_03585, sdhC, sdhD), as in step 8 of module M00009.
Step 7: Succinate <=> Succinyl-CoA. Reaction R00405 (sucD, sucC), as in step 7 of module M00009.
Step 8: Succinyl-CoA <=> 2-Oxoglutarate. Reaction R01197. No gene is listed for this step.
Step 9: 2-Oxoglutarate <=> Isocitrate. Reaction R00267 (KAQ61_06660, icd), as in step 3 of module M00009.
Step 10: Isocitrate <=> cis-Aconitate. Reaction R01900 (acnB), as in step 2 of module M00009.
Step 11: cis-Aconitate <=> Citrate. Reaction R01325 (acnB), as in step 2 of module M00009.
Step 12: Citrate <=> (3S)-Citryl-CoA. Reaction R01322. No gene is listed for this step.
Step 13: (3S)-Citryl-CoA <=> Oxaloacetate + Acetyl-CoA. Reaction R00354. No gene is listed for this step.

## Pimeloyl-ACP biosynthesis, BioC-BioH pathway, malonyl-ACP => pimeloyl-ACP (module M00572, partly present)
Step 1: Malonyl-[acyl-carrier protein] <=> Malonyl-[acp] methyl ester. S-Adenosyl-L-methionine + Malonyl-[acyl-carrier protein] <=> S-Adenosyl-L-homocysteine + Malonyl-[acp] methyl ester (R09543, EC 2.1.1.197). Catalysed by malonyl-CoA O-methyltransferase: KAQ61_12580.
Step 2: Malonyl-[acp] methyl ester <=> 3-Ketoglutaryl-[acp] methyl ester. Malonyl-[acp] methyl ester + Malonyl-[acyl-carrier protein] <=> 3-Ketoglutaryl-[acp] methyl ester + CO2 + Acyl-carrier protein (R10115, EC 2.3.1.179, 2.3.1.41). Catalysed by 3-oxoacyl-[acyl-carrier-protein] synthase I: fabB; 3-oxoacyl-[acyl-carrier-protein] synthase II: fabF.
Step 3: 3-Ketoglutaryl-[acp] methyl ester <=> 3-Hydroxyglutaryl-[acp] methyl ester. 3-Ketoglutaryl-[acp] methyl ester + NADPH + H+ <=> 3-Hydroxyglutaryl-[acp] methyl ester + NADP+ (R10116, EC 1.1.1.100). Catalysed by 3-oxoacyl-[acyl-carrier protein] reductase: KAQ61_01300, fabG, KAQ61_08305, KAQ61_08315, KAQ61_08320, KAQ61_08395, KAQ61_18295.
Step 4: 3-Hydroxyglutaryl-[acp] methyl ester <=> Enoylglutaryl-[acp] methyl ester. 3-Hydroxyglutaryl-[acp] methyl ester <=> Enoylglutaryl-[acp] methyl ester + H2O (R10117, EC 4.2.1.59). Catalysed by 3-hydroxyacyl-[acyl-carrier-protein] dehydratase: fabZ.
Step 5: Enoylglutaryl-[acp] methyl ester <=> Glutaryl-[acp] methyl ester. Enoylglutaryl-[acp] methyl ester + NADPH + H+ <=> Glutaryl-[acp] methyl ester + NADP+ (R10118, EC 1.3.1.10). Catalysed by enoyl-[acyl-carrier protein] reductase I: fabI.
Step 6: Glutaryl-[acp] methyl ester <=> 3-Ketopimeloyl-[acp] methyl ester. Glutaryl-[acp] methyl ester + Malonyl-[acyl-carrier protein] <=> 3-Ketopimeloyl-[acp] methyl ester + CO2 + Acyl-carrier protein (R10119, EC 2.3.1.179, 2.3.1.41). Catalysed by 3-oxoacyl-[acyl-carrier-protein] synthase I: fabB; 3-oxoacyl-[acyl-carrier-protein] synthase II: fabF.
Step 7: 3-Ketopimeloyl-[acp] methyl ester <=> 3-Hydroxypimeloyl-[acp] methyl ester. 3-Ketopimeloyl-[acp] methyl ester + NADPH + H+ <=> 3-Hydroxypimeloyl-[acp] methyl ester + NADP+ (R10120, EC 1.1.1.100). Catalysed by 3-oxoacyl-[acyl-carrier protein] reductase: KAQ61_01300, fabG, KAQ61_08305, KAQ61_08315, KAQ61_08320, KAQ61_08395, KAQ61_18295.
Step 8: 3-Hydroxypimeloyl-[acp] methyl ester <=> Enoylpimeloyl-[acp] methyl ester. 3-Hydroxypimeloyl-[acp] methyl ester <=> Enoylpimeloyl-[acp] methyl ester + H2O (R10121, EC 4.2.1.59). Catalysed by 3-hydroxyacyl-[acyl-carrier-protein] dehydratase: fabZ.
Step 9: Enoylpimeloyl-[acp] methyl ester <=> Pimeloyl-[acyl-carrier protein] methyl ester. Enoylpimeloyl-[acp] methyl ester + NADPH + H+ <=> Pimeloyl-[acyl-carrier protein] methyl ester + NADP+ (R10122, EC 1.3.1.10). Catalysed by enoyl-[acyl-carrier protein] reductase I: fabI.
Step 10: Pimeloyl-[acyl-carrier protein] methyl ester <=> Pimeloyl-[acyl-carrier protein]. Reaction R09725. No gene is listed for this step.

## Methionine biosynthesis, aspartate => homoserine => methionine (module M00017, partly present)
Step 1: L-Aspartate <=> 4-Phospho-L-aspartate. Reaction R00480 (KAQ61_10430), as in step 1 of module M00016.
Step 2: 4-Phospho-L-aspartate <=> L-Aspartate 4-semialdehyde. Reaction R02291 (asd), as in step 2 of module M00016.
Step 3: L-Aspartate 4-semialdehyde <=> L-Homoserine. Reaction R01773 (KAQ61_02225), as in step 3 of module M00018. Alternatively: Reaction R01775 (KAQ61_02225), as in step 3 of module M00018.
Step 4: L-Homoserine <=> O-Succinyl-L-homoserine. Succinyl-CoA + L-Homoserine <=> CoA + O-Succinyl-L-homoserine (R01777, EC 2.3.1.46). Catalysed by homoserine O-acetyltransferase/O-succinyltransferase: KAQ61_16435.
Step 5: O-Succinyl-L-homoserine <=> L-Cystathionine. Reaction R03260. No gene is listed for this step.
Step 6: From the product of step 3: L-Homoserine <=> O-Phospho-L-homoserine. Reaction R01771 (KAQ61_13360), as in step 4 of module M00018.
Step 7: O-Phospho-L-homoserine <=> L-Cystathionine. Reaction R13363. No gene is listed for this step.
Step 8: L-Cystathionine <=> L-Homocysteine. L-Cystathionine + H2O <=> L-Homocysteine + Ammonia + Pyruvate (R01286, EC 4.4.1.13). Catalysed by cysteine-S-conjugate beta-lyase: KAQ61_07755.
Step 9: L-Homocysteine <=> L-Methionine. 5-Methyltetrahydrofolate + L-Homocysteine <=> Tetrahydrofolate + L-Methionine (R00946, EC 2.1.1.13). Catalysed by 5-methyltetrahydrofolate--homocysteine methyltransferase: KAQ61_16985, metH (KAQ61_17070).

## C5 isoprenoid biosynthesis, non-mevalonate pathway (module M00096, partly present)
Step 1: D-Glyceraldehyde 3-phosphate + Pyruvate <=> 1-Deoxy-D-xylulose 5-phosphate. Pyruvate + D-Glyceraldehyde 3-phosphate <=> 1-Deoxy-D-xylulose 5-phosphate + CO2 (R05636, EC 2.2.1.7). Catalysed by 1-deoxy-D-xylulose-5-phosphate synthase: dxs (KAQ61_03120).
Step 2: 1-Deoxy-D-xylulose 5-phosphate <=> 2-C-Methyl-D-erythritol 4-phosphate. 2-C-Methyl-D-erythritol 4-phosphate + NADP+ <=> 1-Deoxy-D-xylulose 5-phosphate + NADPH + H+ (R05688, EC 1.1.1.267). Catalysed by 1-deoxy-D-xylulose-5-phosphate reductoisomerase: KAQ61_03965.
Step 3: 2-C-Methyl-D-erythritol 4-phosphate <=> 4-(Cytidine 5'-diphospho)-2-C-methyl-D-erythritol. 2-C-Methyl-D-erythritol 4-phosphate + CTP <=> 4-(Cytidine 5'-diphospho)-2-C-methyl-D-erythritol + Diphosphate (R05633, EC 2.7.7.60). Catalysed by 2-C-methyl-D-erythritol 4-phosphate cytidylyltransferase: KAQ61_04625.
Step 4: 4-(Cytidine 5'-diphospho)-2-C-methyl-D-erythritol <=> 2-Phospho-4-(cytidine 5'-diphospho)-2-C-methyl-D-erythritol. 4-(Cytidine 5'-diphospho)-2-C-methyl-D-erythritol + ATP <=> 2-Phospho-4-(cytidine 5'-diphospho)-2-C-methyl-D-erythritol + ADP (R05634, EC 2.7.1.148). Catalysed by 4-diphosphocytidyl-2-C-methyl-D-erythritol kinase: ispE (KAQ61_00995).
Step 5: 2-Phospho-4-(cytidine 5'-diphospho)-2-C-methyl-D-erythritol <=> 2-C-Methyl-D-erythritol 2,4-cyclodiphosphate. 2-Phospho-4-(cytidine 5'-diphospho)-2-C-methyl-D-erythritol <=> 2-C-Methyl-D-erythritol 2,4-cyclodiphosphate + CMP (R05637, EC 4.6.1.12). Catalysed by 2-C-methyl-D-erythritol 2,4-cyclodiphosphate synthase: KAQ61_04630.
Step 6: 2-C-Methyl-D-erythritol 2,4-cyclodiphosphate <=> 1-Hydroxy-2-methyl-2-butenyl 4-diphosphate. 2-C-Methyl-D-erythritol 2,4-cyclodiphosphate + 2 Reduced ferredoxin <=> 1-Hydroxy-2-methyl-2-butenyl 4-diphosphate + H2O + 2 Oxidized ferredoxin (R08689, EC 1.17.7.1). Catalysed by (E)-4-hydroxy-3-methylbut-2-enyl-diphosphate synthase: ispG (KAQ61_10655). Alternatively: 1-Hydroxy-2-methyl-2-butenyl 4-diphosphate + H2O + Oxidized flavodoxin <=> 2-C-Methyl-D-erythritol 2,4-cyclodiphosphate + Reduced flavodoxin (R10859, EC 1.17.7.3). Catalysed by (E)-4-hydroxy-3-methylbut-2-enyl-diphosphate synthase: ispG.
Step 7: 1-Hydroxy-2-methyl-2-butenyl 4-diphosphate <=> Isopentenyl diphosphate. 1-Hydroxy-2-methyl-2-butenyl 4-diphosphate + 2 Reduced ferredoxin + 2 H+ <=> Isopentenyl diphosphate + 2 Oxidized ferredoxin + H2O (R05884, EC 1.17.7.4). Catalysed by 4-hydroxy-3-methylbut-2-en-1-yl diphosphate reductase: ispH (KAQ61_12065).
Step 8: Isopentenyl diphosphate <=> Dimethylallyl diphosphate. Reaction R01123. No gene is listed for this step.

## De novo pyrimidine biosynthesis, glutamine (+ PRPP) => UMP (module M00051, partly present)
Step 1: L-Glutamine <=> Carbamoyl phosphate. 2 ATP + L-Glutamine + HCO3- + H2O <=> 2 ADP + Orthophosphate + L-Glutamate + Carbamoyl phosphate (R00575, EC 6.3.5.5). Catalysed by carbamoyl-phosphate synthase large subunit: carB (KAQ61_04020); carbamoyl-phosphate synthase small subunit: carA (KAQ61_04015).
Step 2: Carbamoyl phosphate <=> N-Carbamoyl-L-aspartate. Carbamoyl phosphate + L-Aspartate <=> Orthophosphate + N-Carbamoyl-L-aspartate (R01397, EC 2.1.3.2). Catalysed by aspartate carbamoyltransferase catalytic subunit: KAQ61_13030.
Step 3: N-Carbamoyl-L-aspartate <=> (S)-Dihydroorotate. (S)-Dihydroorotate + H2O <=> N-Carbamoyl-L-aspartate (R01993, EC 3.5.2.3). Catalysed by dihydroorotase: KAQ61_13025, pyrC (KAQ61_13485).
Step 4: (S)-Dihydroorotate <=> Orotate. (S)-Dihydroorotate + Quinone <=> Orotate + Hydroquinone (R01868, EC 1.3.5.2). Catalysed by dihydroorotate dehydrogenase: KAQ61_06275.
Step 5: Orotate + 5-Phospho-alpha-D-ribose 1-diphosphate <=> Orotidine 5'-phosphate. Orotidine 5'-phosphate + Diphosphate <=> Orotate + 5-Phospho-alpha-D-ribose 1-diphosphate (R01870, EC 2.4.2.10). Catalysed by orotate phosphoribosyltransferase: KAQ61_09540, pyrE (KAQ61_17385).
Step 6: Orotidine 5'-phosphate <=> UMP. Orotidine 5'-phosphate <=> UMP + CO2 (R00965, EC 4.1.1.23). Catalysed by orotidine-5'-phosphate decarboxylase: pyrF (KAQ61_16260).

## Thiamine biosynthesis, prokaryotes, AIR (+ DXP/glycine) => TMP/TPP (module M00895, partly present)
Step 1: Sulfur-carrier protein <=> Adenylyl-[sulfur-carrier protein]. Reaction R07459. No gene is listed for this step.
Step 2: Adenylyl-[sulfur-carrier protein] <=> Thiocarboxy-[sulfur-carrier protein]. Reaction R07461. No gene is listed for this step.
Step 3: New starting compound: Glycine <=> Iminoglycine. Glycine + Oxygen <=> Iminoglycine + Hydrogen peroxide (R07463, EC 1.4.3.19). Catalysed by glycine oxidase: KAQ61_09705.
Step 4: 1-Deoxy-D-xylulose 5-phosphate + Iminoglycine + Thiocarboxy-[sulfur-carrier protein] <=> 2-[(2R,5Z)-2-Carboxy-4-methylthiazol-5(2H)-ylidene]ethyl phosphate. 1-Deoxy-D-xylulose 5-phosphate + Iminoglycine + Thiocarboxy-[sulfur-carrier protein] <=> 2-[(2R,5Z)-2-Carboxy-4-methylthiazol-5(2H)-ylidene]ethyl phosphate + Sulfur-carrier protein + 2 H2O (R10247, EC 2.8.1.10). Catalysed by thiazole synthase: KAQ61_09715.
Step 5: 2-[(2R,5Z)-2-Carboxy-4-methylthiazol-5(2H)-ylidene]ethyl phosphate <=> 2-(2-Carboxy-4-methylthiazol-5-yl)ethyl phosphate. Reaction R09977. No gene is listed for this step.
Step 6: New starting compound: Aminoimidazole ribotide <=> 4-Amino-2-methyl-5-(phosphooxymethyl)pyrimidine. Aminoimidazole ribotide + S-Adenosyl-L-methionine <=> 4-Amino-2-methyl-5-(phosphooxymethyl)pyrimidine + 5'-Deoxyadenosine + L-Methionine + Formate + CO (R03472, EC 4.1.99.17). Catalysed by phosphomethylpyrimidine synthase: thiC (KAQ61_10975).
Step 7: 4-Amino-2-methyl-5-(phosphooxymethyl)pyrimidine <=> 4-Amino-5-hydroxymethyl-2-methylpyrimidine diphosphate. ATP + 4-Amino-2-methyl-5-(phosphooxymethyl)pyrimidine <=> ADP + 4-Amino-5-hydroxymethyl-2-methylpyrimidine diphosphate (R04509, EC 2.7.4.7). Catalysed by hydroxymethylpyrimidine/phosphomethylpyrimidine kinase: thiD (KAQ61_09700), KAQ61_13080.
Step 8: 4-Amino-5-hydroxymethyl-2-methylpyrimidine diphosphate + 2-(2-Carboxy-4-methylthiazol-5-yl)ethyl phosphate <=> Thiamin monophosphate. 4-Amino-5-hydroxymethyl-2-methylpyrimidine diphosphate + 2-(2-Carboxy-4-methylthiazol-5-yl)ethyl phosphate <=> Thiamin monophosphate + Diphosphate + CO2 (R10712, EC 2.5.1.3). Catalysed by thiamine-phosphate pyrophosphorylase: thiE (KAQ61_09720).
Step 9: Thiamin monophosphate <=> Thiamin diphosphate. ATP + Thiamin monophosphate <=> ADP + Thiamin diphosphate (R00617, EC 2.7.4.16). Catalysed by thiamine-monophosphate kinase: thiL (KAQ61_15480).

## PreQ1 biosynthesis, GTP => 7-Aminomethyl-7-deazaguanine (module M00988, partly present)
Step 1: GTP <=> Formamidopyrimidine nucleoside triphosphate. Reaction R00428 (KAQ61_00925), as in step 1 of module M00126.
Step 2: Formamidopyrimidine nucleoside triphosphate <=> 2,5-Diaminopyrimidine nucleoside triphosphate. Reaction R05046 (KAQ61_00925), as in step 2 of module M00126.
Step 3: 2,5-Diaminopyrimidine nucleoside triphosphate <=> 2,5-Diamino-6-(5'-triphosphoryl-3',4'-trihydroxy-2'-oxopentyl)-amino-4-oxopyrimidine. Reaction R05048 (KAQ61_00925), as in step 3 of module M00126.
Step 4: 2,5-Diamino-6-(5'-triphosphoryl-3',4'-trihydroxy-2'-oxopentyl)-amino-4-oxopyrimidine <=> 7,8-Dihydroneopterin 3'-triphosphate. Reaction R04639 (KAQ61_00925), as in step 4 of module M00126.
Step 5: 7,8-Dihydroneopterin 3'-triphosphate <=> 6-Carboxy-5,6,7,8-tetrahydropterin. Reaction R09959. No gene is listed for this step.
Step 6: 6-Carboxy-5,6,7,8-tetrahydropterin <=> 7-Carboxy-7-carbaguanine. Reaction R10002. No gene is listed for this step.
Step 7: 7-Carboxy-7-carbaguanine <=> 7-Cyano-7-carbaguanine. 2 ATP + Ammonia + 7-Carboxy-7-carbaguanine <=> 2 AMP + 2 Diphosphate + 7-Cyano-7-carbaguanine (R09978, EC 6.3.4.20). Catalysed by 7-cyano-7-deazaguanine synthase: queC (KAQ61_13810).
Step 8: 7-Cyano-7-carbaguanine <=> 7-Aminomethyl-7-carbaguanine. 7-Aminomethyl-7-carbaguanine + 2 NADP+ <=> 7-Cyano-7-carbaguanine + 2 NADPH + 2 H+ (R07605, EC 1.7.1.13). Catalysed by 7-cyano-7-deazaguanine reductase: queF (KAQ61_01860).

## Methylcitrate cycle (module M00982, partly present)
Step 1: Oxaloacetate + Propanoyl-CoA <=> 2-Methylcitrate. Reaction R00931. No gene is listed for this step.
Step 2: 2-Methylcitrate <=> 2-Methyl-trans-aconitate. Reaction R11263. No gene is listed for this step.
Step 3: 2-Methyl-trans-aconitate <=> (Z)-But-2-ene-1,2,3-tricarboxylate. Reaction R11264. No gene is listed for this step.
Step 4: (Z)-But-2-ene-1,2,3-tricarboxylate <=> (2S,3R)-3-Hydroxybutane-1,2,3-tricarboxylate. (2S,3R)-3-Hydroxybutane-1,2,3-tricarboxylate <=> (Z)-But-2-ene-1,2,3-tricarboxylate + H2O (R04425, EC 4.2.1.99). Catalysed by aconitate hydratase 2 / 2-methylisocitrate dehydratase: acnB.
Step 5: (2S,3R)-3-Hydroxybutane-1,2,3-tricarboxylate <=> Succinate. (2S,3R)-3-Hydroxybutane-1,2,3-tricarboxylate <=> Pyruvate + Succinate (R00409, EC 4.1.3.30). Catalysed by isocitrate/methylisocitrate lyase: aceA.
Step 6: Succinate <=> Fumarate. Reaction R02164 (KAQ61_03590, KAQ61_03585, sdhC, sdhD), as in step 8 of module M00009.
Step 7: Fumarate <=> (S)-Malate. Reaction R01082 (KAQ61_04055, fumC), as in step 9 of module M00009.
Step 8: (S)-Malate <=> Oxaloacetate. Reaction R00342 (KAQ61_03610), as in step 10 of module M00009. Alternatively: Reaction R00361 (mqo), as in step 10 of module M00009.

## Leucine degradation, leucine => acetoacetate + acetyl-CoA (module M00036, partly present)
Step 1: L-Leucine <=> 4-Methyl-2-oxopentanoate. Reaction R01090. No gene is listed for this step.
Step 2: 4-Methyl-2-oxopentanoate + Enzyme N6-(lipoyl)lysine => [Dihydrolipoyllysine-residue (2-methylpropanoyl)transferase] S-(3-methylbutanoyl)dihydrolipoyllysine. Reaction R07601 then R07602. No gene is listed for this step.
Step 3: [Dihydrolipoyllysine-residue (2-methylpropanoyl)transferase] S-(3-methylbutanoyl)dihydrolipoyllysine <=> 3-Methylbutanoyl-CoA + Enzyme N6-(dihydrolipoyl)lysine. Reaction R04097. No gene is listed for this step.
Step 4: Enzyme N6-(dihydrolipoyl)lysine <=> Enzyme N6-(lipoyl)lysine. Reaction R07618 (lpdA, KAQ61_13015), as in step 6 of module M00009.
Step 5: From the product of step 3: 3-Methylbutanoyl-CoA <=> 3-Methylcrotonyl-CoA. 3-Methylbutanoyl-CoA + FAD <=> 3-Methylcrotonyl-CoA + FADH2 (R04095, EC 1.3.8.4, 1.3.8.7). Catalysed by acyl-CoA dehydrogenase: KAQ61_09665, KAQ61_17035; isovaleryl-CoA dehydrogenase: KAQ61_00280.
Step 6: 3-Methylcrotonyl-CoA <=> 3-Methylglutaconyl-CoA. ATP + 3-Methylcrotonyl-CoA + HCO3- <=> ADP + Orthophosphate + 3-Methylglutaconyl-CoA (R04138, EC 6.4.1.4). Catalysed by 3-methylcrotonyl-CoA carboxylase alpha subunit: KAQ61_00040; 3-methylcrotonyl-CoA carboxylase beta subunit: KAQ61_00055.
Step 7: 3-Methylglutaconyl-CoA <=> (S)-3-Hydroxy-3-methylglutaryl-CoA. (S)-3-Hydroxy-3-methylglutaryl-CoA <=> 3-Methylglutaconyl-CoA + H2O (R02085, EC 4.2.1.18). Catalysed by methylglutaconyl-CoA hydratase: KAQ61_00050.
Step 8: (S)-3-Hydroxy-3-methylglutaryl-CoA <=> Acetoacetate. (S)-3-Hydroxy-3-methylglutaryl-CoA <=> Acetyl-CoA + Acetoacetate (R01360, EC 4.1.3.4). Catalysed by hydroxymethylglutaryl-CoA lyase: KAQ61_00030, KAQ61_10075.

## Pyridoxal phosphate biosynthesis, erythrose-4P => pyridoxal-P (module M00124, partly present)
Step 1: D-Erythrose 4-phosphate <=> 4-Phospho-D-erythronate. Reaction R01825. No gene is listed for this step.
Step 2: 4-Phospho-D-erythronate <=> 2-Oxo-3-hydroxy-4-phosphobutanoate. Reaction R04210. No gene is listed for this step.
Step 3: 2-Oxo-3-hydroxy-4-phosphobutanoate <=> O-Phospho-4-hydroxy-L-threonine. O-Phospho-4-hydroxy-L-threonine + 2-Oxoglutarate <=> 2-Oxo-3-hydroxy-4-phosphobutanoate + L-Glutamate (R05085, EC 2.6.1.52). Catalysed by phosphoserine aminotransferase: serC.
Step 4: O-Phospho-4-hydroxy-L-threonine <=> 2-Amino-3-oxo-4-phosphonooxybutyrate. O-Phospho-4-hydroxy-L-threonine + NAD+ <=> 2-Amino-3-oxo-4-phosphonooxybutyrate + NADH + H+ (R05681, EC 1.1.1.262). Catalysed by 4-hydroxythreonine-4-phosphate dehydrogenase: pdxA (KAQ61_00645).
Step 5: 2-Amino-3-oxo-4-phosphonooxybutyrate <=> 3-Amino-2-oxopropyl phosphate. 2-Amino-3-oxo-4-phosphonooxybutyrate <=> 3-Amino-2-oxopropyl phosphate + CO2 (R07406, EC 1.1.1.262). Catalysed by 4-hydroxythreonine-4-phosphate dehydrogenase: pdxA.
Step 6: 3-Amino-2-oxopropyl phosphate <=> Pyridoxine phosphate. 3-Amino-2-oxopropyl phosphate + 1-Deoxy-D-xylulose 5-phosphate <=> Pyridoxine phosphate + Orthophosphate + 2 H2O (R05838, EC 2.6.99.2). Catalysed by pyridoxine 5-phosphate synthase: KAQ61_02000.
Step 7: Pyridoxine phosphate <=> Pyridoxal phosphate. Pyridoxine phosphate + Oxygen <=> Hydrogen peroxide + Pyridoxal phosphate (R00278, EC 1.4.3.5). Catalysed by pyridoxamine 5'-phosphate oxidase: pdxH (KAQ61_07000).

## Denitrification, nitrate => nitrogen (module M00529, partly present)
Step 1: Nitrate <=> Nitrite. Reaction R00798 (KAQ61_12305, napA, KAQ61_14140), as in step 1 of module M00531.
- Alternative to step 1: Nitrate <=> Nitrite. 2 Ferrocytochrome + Nitrate <=> 2 Ferricytochrome + Nitrite + H2O (R03071, EC 1.9.6.1). Catalysed by nitrate reductase (cytochrome): napA.
Step 2: Nitrite <=> Nitric oxide. Nitric oxide + H2O + Ferricytochrome c <=> Nitrite + Ferrocytochrome c + H+ (R00783, EC 1.7.2.1). Catalysed by nitrite reductase (NO-forming): nirK (KAQ61_14495). Alternatively: Nitric oxide + H2O + Oxidized azurin <=> Nitrite + Reduced azurin + H+ (R00785, EC 1.7.2.1). Catalysed by nitrite reductase (NO-forming): nirK.
Step 3: Nitric oxide <=> Nitrous oxide. 2 Nitric oxide + 2 Ferrocytochrome c + 2 H+ <=> Nitrous oxide + 2 Ferricytochrome c + H2O (R00294, EC 1.7.2.5). Catalysed by nitric oxide reductase subunit B: KAQ61_14505.
Step 4: Nitrous oxide <=> Nitrogen. Reaction R02804. No gene is listed for this step.

## Pyrimidine degradation, uracil => beta-alanine, thymine => 3-aminoisobutanoate (module M00046, partly present)
Step 1: Uracil <=> 5,6-Dihydrouracil. Reaction R00978 or R00977. No gene is listed for this step.
Step 2: 5,6-Dihydrouracil <=> 3-Ureidopropionate. 5,6-Dihydrouracil + H2O <=> 3-Ureidopropionate (R02269, EC 3.5.2.2). Catalysed by dihydropyrimidinase: hydA (KAQ61_08390).
Step 3: 3-Ureidopropionate <=> beta-Alanine. 3-Ureidopropionate + H2O <=> beta-Alanine + CO2 + Ammonia (R00905, EC 3.5.1.6). Catalysed by beta-ureidopropionase / N-carbamoyl-L-amino-acid hydrolase: KAQ61_09550, uraD (KAQ61_11480), KAQ61_11900, KAQ61_13980.
Step 4: New starting compound: Thymine <=> (R)-5,6-Dihydrothymine. Reaction R01415 or R11026. No gene is listed for this step.
Step 5: (R)-5,6-Dihydrothymine <=> (R)-3-Ureidoisobutyrate. (R)-5,6-Dihydrothymine + H2O <=> (R)-3-Ureidoisobutyrate (R03055, EC 3.5.2.2). Catalysed by dihydropyrimidinase: hydA.
Step 6: (R)-3-Ureidoisobutyrate <=> (R)-3-Amino-2-methylpropanoate. (R)-3-Ureidoisobutyrate + H2O <=> (R)-3-Amino-2-methylpropanoate + CO2 + Ammonia (R04666, EC 3.5.1.6). Catalysed by beta-ureidopropionase / N-carbamoyl-L-amino-acid hydrolase: KAQ61_09550, uraD, KAQ61_11900, KAQ61_13980.

## Purine degradation, xanthine => urea (module M00546, partly present)
Step 1: Xanthine <=> Urate. Reaction R02103 (xdhA, xdhB), as in step 7 of module M00958.
Step 2: Urate <=> 5-Hydroxyisourate. Urate + NADH + H+ + Oxygen <=> 5-Hydroxyisourate + NAD+ + H2O (R09514, EC 1.14.13.113). Catalysed by FAD-dependent urate hydroxylase: KAQ61_17980.
Step 3: 5-Hydroxyisourate <=> 5-Hydroxy-2-oxo-4-ureido-2,5-dihydro-1H-imidazole-5-carboxylate. 5-Hydroxyisourate + H2O <=> 5-Hydroxy-2-oxo-4-ureido-2,5-dihydro-1H-imidazole-5-carboxylate (R06601, EC 3.5.2.17). Catalysed by 5-hydroxyisourate hydrolase: uraH (KAQ61_11465).
Step 4: 5-Hydroxy-2-oxo-4-ureido-2,5-dihydro-1H-imidazole-5-carboxylate <=> (S)-Allantoin. Reaction R06604. No gene is listed for this step.
Step 5: (S)-Allantoin <=> Allantoate. (S)-Allantoin + H2O <=> Allantoate (R02425, EC 3.5.2.5). Catalysed by allantoinase: puuE (KAQ61_11475).
Step 6: Allantoate <=> Urea. Reaction R02422. No gene is listed for this step.

## C1-unit interconversion, prokaryotes (module M00140, partly present)
Step 1: Tetrahydrofolate <=> 5,10-Methylenetetrahydrofolate. 5,10-Methylenetetrahydrofolate + Glycine + H2O <=> Tetrahydrofolate + L-Serine (R00945, EC 2.1.2.1). Catalysed by glycine hydroxymethyltransferase: KAQ61_03880.
Step 2: 5,10-Methylenetetrahydrofolate <=> 5,10-Methenyltetrahydrofolate. 5,10-Methylenetetrahydrofolate + NADP+ <=> 5,10-Methenyltetrahydrofolate + NADPH (R01220, EC 1.5.1.5). Catalysed by methylenetetrahydrofolate dehydrogenase (NADP+) / methenyltetrahydrofolate cyclohydrolase: folD (KAQ61_07600).
Step 3: 5,10-Methenyltetrahydrofolate <=> 10-Formyltetrahydrofolate. 5,10-Methenyltetrahydrofolate + H2O <=> 10-Formyltetrahydrofolate + H+ (R01655, EC 3.5.4.9). Catalysed by methylenetetrahydrofolate dehydrogenase (NADP+) / methenyltetrahydrofolate cyclohydrolase: folD.
Step 4: 10-Formyltetrahydrofolate <=> Tetrahydrofolate. Reaction R00943. No gene is listed for this step.

## Pantothenate biosynthesis, valine/L-aspartate => pantothenate (module M00119, partly present)
Step 1: L-Valine <=> 3-Methyl-2-oxobutanoic acid. Reaction R01214. No gene is listed for this step.
Step 2: 3-Methyl-2-oxobutanoic acid <=> 2-Dehydropantoate. 5,10-Methylenetetrahydrofolate + 3-Methyl-2-oxobutanoic acid + H2O <=> Tetrahydrofolate + 2-Dehydropantoate (R01226, EC 2.1.2.11). Catalysed by 3-methyl-2-oxobutanoate hydroxymethyltransferase: panB (KAQ61_09380).
Step 3: 2-Dehydropantoate <=> (R)-Pantoate. Reaction R02472. No gene is listed for this step.
Step 4: New starting compound: L-Aspartate <=> beta-Alanine. L-Aspartate <=> beta-Alanine + CO2 (R00489, EC 4.1.1.11). Catalysed by aspartate 1-decarboxylase: KAQ61_09385.
Step 5: (R)-Pantoate + beta-Alanine <=> Pantothenate. ATP + (R)-Pantoate + beta-Alanine <=> AMP + Diphosphate + Pantothenate (R02473, EC 6.3.2.1). Catalysed by pantoate--beta-alanine ligase: KAQ61_09375.

## Isoleucine biosynthesis, pyruvate => 2-oxobutanoate (module M00535, partly present)
Step 1: Pyruvate <=> (R)-2-Methylmalate. Reaction R07399. No gene is listed for this step.
Step 2: (R)-2-Methylmalate <=> 2-Methylmaleate. (R)-2-Methylmalate <=> 2-Methylmaleate + H2O (R03896, EC 4.2.1.35). Catalysed by 3-isopropylmalate/(R)-2-methylmalate dehydratase large subunit: leuC; 3-isopropylmalate/(R)-2-methylmalate dehydratase small subunit: leuD.
Step 3: 2-Methylmaleate <=> D-erythro-3-Methylmalate. 2-Methylmaleate + H2O <=> D-erythro-3-Methylmalate (R03898, EC 4.2.1.35). Catalysed by 3-isopropylmalate/(R)-2-methylmalate dehydratase large subunit: leuC; 3-isopropylmalate/(R)-2-methylmalate dehydratase small subunit: leuD.
Step 4: D-erythro-3-Methylmalate <=> 2-Oxobutanoate. 2-Oxobutanoate + CO2 + NADH + H+ <=> D-erythro-3-Methylmalate + NAD+ (R00994, EC 1.1.1.85). Catalysed by 3-isopropylmalate dehydrogenase: leuB.

## Thiamine salvage pathway, HMP/HET => TMP (module M00899, partly present)
Step 1: 5-(2-Hydroxyethyl)-4-methylthiazole <=> 4-Methyl-5-(2-phosphooxyethyl)thiazole. Reaction R04448. No gene is listed for this step.
Step 2: New starting compound: 4-Amino-5-hydroxymethyl-2-methylpyrimidine <=> 4-Amino-2-methyl-5-(phosphooxymethyl)pyrimidine. ATP + 4-Amino-5-hydroxymethyl-2-methylpyrimidine <=> ADP + 4-Amino-2-methyl-5-(phosphooxymethyl)pyrimidine (R03471, EC 2.7.1.49). Catalysed by hydroxymethylpyrimidine/phosphomethylpyrimidine kinase: thiD, KAQ61_13080.
Step 3: 4-Amino-2-methyl-5-(phosphooxymethyl)pyrimidine <=> 4-Amino-5-hydroxymethyl-2-methylpyrimidine diphosphate. Reaction R04509 (thiD, KAQ61_13080), as in step 7 of module M00895.
Step 4: 4-Amino-5-hydroxymethyl-2-methylpyrimidine diphosphate + 4-Methyl-5-(2-phosphooxyethyl)thiazole <=> Thiamin monophosphate. 4-Amino-5-hydroxymethyl-2-methylpyrimidine diphosphate + 4-Methyl-5-(2-phosphooxyethyl)thiazole <=> Diphosphate + Thiamin monophosphate (R03223, EC 2.5.1.3). Catalysed by thiamine-phosphate pyrophosphorylase: thiE.

## Dimethylsulfoniopropionate (DMSP) degradation, demethylation pathway, DMSP => methanethiol (module M00990, partly present)
Step 1: S,S-Dimethyl-beta-propiothetin <=> 3-(Methylthio)propanoate. Reaction R10333. No gene is listed for this step.
Step 2: 3-(Methylthio)propanoate <=> 3-(Methylthio)propanoyl-CoA. ATP + 3-(Methylthio)propanoate + CoA <=> AMP + Diphosphate + 3-(Methylthio)propanoyl-CoA (R10820, EC 6.2.1.44). Catalysed by 3-(methylthio)propionyl---CoA ligase: KAQ61_09635, KAQ61_10980.
Step 3: 3-(Methylthio)propanoyl-CoA <=> 3-(Methylthio)acryloyl-CoA. 3-(Methylthio)propanoyl-CoA + Acceptor <=> 3-(Methylthio)acryloyl-CoA + Reduced acceptor (R11130, EC 1.3.99.41). Catalysed by 3-(methylsulfanyl)propanoyl-CoA dehydrogenase: KAQ61_10890, KAQ61_13605.
Step 4: 3-(Methylthio)acryloyl-CoA <=> Methanethiol + Acetaldehyde. 3-(Methylthio)acryloyl-CoA + 2 H2O <=> Acetaldehyde + Methanethiol + CoA + CO2 (R10936, EC 4.2.1.155). Catalysed by (methylthio)acryloyl-CoA hydratase: KAQ61_13310.

## C10-C20 isoprenoid biosynthesis, bacteria (module M00364, partly present)
Step 1: Dimethylallyl diphosphate + Isopentenyl diphosphate <=> Geranyl diphosphate. Dimethylallyl diphosphate + Isopentenyl diphosphate <=> Diphosphate + Geranyl diphosphate (R01658, EC 2.5.1.1). Catalysed by farnesyl diphosphate synthase: KAQ61_03115.
Step 2: Geranyl diphosphate + Isopentenyl diphosphate <=> trans,trans-Farnesyl diphosphate. Geranyl diphosphate + Isopentenyl diphosphate <=> Diphosphate + trans,trans-Farnesyl diphosphate (R02003, EC 2.5.1.10). Catalysed by farnesyl diphosphate synthase: KAQ61_03115.
Step 3: trans,trans-Farnesyl diphosphate + Isopentenyl diphosphate <=> Geranylgeranyl diphosphate. Reaction R02061. No gene is listed for this step.

## Methionine degradation (module M00035, partly present)
Step 1: L-Methionine <=> S-Adenosyl-L-methionine. Orthophosphate + Diphosphate + S-Adenosyl-L-methionine <=> ATP + L-Methionine + H2O (R00177, EC 2.5.1.6). Catalysed by S-adenosylmethionine synthetase: metK (KAQ61_14065).
Step 2: S-Adenosyl-L-methionine <=> S-Adenosyl-L-homocysteine. Reaction R04858. No gene is listed for this step.
Step 3: S-Adenosyl-L-homocysteine <=> L-Homocysteine. S-Adenosyl-L-homocysteine + H2O <=> Adenosine + L-Homocysteine (R00192, EC 3.13.2.1). Catalysed by adenosylhomocysteinase: KAQ61_14625.
Step 4: L-Serine + L-Homocysteine <=> L-Cystathionine. Reaction R01290. No gene is listed for this step.

## Polyamine biosynthesis, arginine => agmatine => putrescine => spermidine (module M00133, partly present)
Step 1: L-Arginine <=> Agmatine. L-Arginine <=> Agmatine + CO2 (R00566, EC 4.1.1.19). Catalysed by arginine decarboxylase: KAQ61_09040.
Step 2: Agmatine <=> Putrescine. Reaction R01157. No gene is listed for this step.
Step 3: New starting compound: S-Adenosyl-L-methionine <=> S-Adenosylmethioninamine. Reaction R00178. No gene is listed for this step.
Step 4: S-Adenosylmethioninamine + Putrescine <=> Spermidine. S-Adenosylmethioninamine + Putrescine <=> 5'-Methylthioadenosine + Spermidine (R01920, EC 2.5.1.16). Catalysed by spermidine synthase: speE (KAQ61_15270).

## Propanoyl-CoA metabolism, propanoyl-CoA => succinyl-CoA (module M00741, partly present)
Step 1: Propanoyl-CoA <=> (S)-Methylmalonyl-CoA. ATP + Propanoyl-CoA + HCO3- <=> ADP + Orthophosphate + (S)-Methylmalonyl-CoA (R01859, EC 6.4.1.3). Catalysed by propionyl-CoA carboxylase alpha subunit: KAQ61_07440; propionyl-CoA carboxylase beta subunit: KAQ61_07445; acetyl-CoA/propionyl-CoA/long-chain acyl-CoA carboxylase, biotin carboxylase, biotin carboxyl carrier protein: KAQ61_04700.
Step 2: (S)-Methylmalonyl-CoA <=> (R)-Methylmalonyl-CoA. Reaction R02765. No gene is listed for this step.
Step 3: (R)-Methylmalonyl-CoA <=> Succinyl-CoA (R00833, EC 5.4.99.2). Catalysed by methylmalonyl-CoA mutase: scpA (KAQ61_07455).

## GDP-DDmanHep biosynthesis, sedoheptulose-7P => GDP-DDmanHep (module M01028, partly present)
Step 1: Sedoheptulose 7-phosphate <=> D-glycero-alpha-D-manno-Heptose 7-phosphate (R09769, EC 5.3.1.28). Catalysed by D-sedoheptulose 7-phosphate isomerase: KAQ61_15005.
Step 2: D-glycero-alpha-D-manno-Heptose 7-phosphate <=> D-glycero-alpha-D-manno-Heptose 1,7-bisphosphate. Reaction R09770. No gene is listed for this step.
